# Acarbose and validamycin biosynthesis - Enterobacter sp. PGRG2
KEGG pathway enj00525
Organism: Enterobacter sp. PGRG2 (Prokaryotes > Bacteria > Enterobacteria > Enterobacter)
The steps and any description are KEGG's general ones. This genome's genes are matched to them by orthology.
Class: Metabolism > Biosynthesis of other secondary metabolites

Reactions:
* D-Glucose 1-phosphate => dTDP-glucose. dTTP + D-Glucose 1-phosphate <=> Diphosphate + dTDP-glucose (R02328, EC 2.7.7.24). Catalysed by glucose-1-phosphate thymidylyltransferase: rfbA (QRD42_17400).
* dTDP-glucose => dTDP-4-oxo-6-deoxy-D-glucose. dTDP-glucose <=> dTDP-4-oxo-6-deoxy-D-glucose + H2O (R06513, EC 4.2.1.46). Catalysed by dTDP-glucose 4,6-dehydratase: rfbB (QRD42_17410).
